One subsystem of 17522 (SBRG/Pseudomonas_putida_GEMs), a genome-scale metabolic model of an organism or community that the file does not name: 3 reactions and 5 genes.
The model file names no subsystems; reactions are grouped by the subsystem or pathway that their identifiers have in BiGG, VMH, KEGG or MetaCyc, so a group may be only a fragment of its pathway.

reaction | equation | compartment | EC | gene rule | PMID
ISC 2Fe 2S Synthesis | 2 Ferredoxin oxided form 2Fe 2S + 2 Fe2+ + 2 IscS with bound sulfur + IscU scaffold protein => 2 Ferredoxin oxided form 2Fe 2S + 4 H+ + 2 IscS sulfur acceptor protein + IscU with bound [2Fe-2S] cluster | cytosol | - | PP_0847 and PP_0844 and (PP_0842 or PP_2435) and PP_0843 | -
ISC 2Fe 2S Synthesis II | 2 Ferredoxin oxided form 2Fe 2S + 2 Fe2+ + 2 IscS with bound sulfur + IscU with bound [2Fe-2S] cluster => 2 Ferredoxin oxided form 2Fe 2S + 4 H+ + 2 IscS sulfur acceptor protein + IscU with two bound [2Fe-2S] clusters | cytosol | - | PP_0847 and PP_0844 and (PP_0842 or PP_2435) and PP_0843 | -
ISC 4Fe 4S Reduction | 2 Ferredoxin oxided form 2Fe 2S + 4 H+ + IscU with two bound [2Fe-2S] clusters => 2 Ferredoxin oxided form 2Fe 2S + IscU with bound [4Fe-4S] cluster | cytosol | - | PP_0847 and PP_0843 | -

Genes: PP_0847, PP_0844, PP_0842, PP_2435, PP_0843

Subsystem: Cofactor and Prosthetic Group Biosynthesis, FeS clusters metabolism